One subsystem of 1496.5909.PATRIC.KEGGprot.bhi (csbl/cdifficile_diet_interactions), a genome-scale metabolic model of an organism or community that the file does not name: 73 reactions and 84 genes.
The model file names no subsystems; reactions are grouped by the subsystem or pathway that their identifiers have in BiGG, VMH, KEGG or MetaCyc, so a group may be only a fragment of its pathway.
Gene identifiers with a prefix, such as azz:DEW08_13305, appear to be sequence matches in KEGG and can belong to other species.

1. Sulfate Adenylyltransferase, EC 2.7.7.4
   APS + PPi => ATP + Sulfate  (cytosol)
   Genes: azz:DEW08_13305 or dvn:HQ394_03370 or age:AA314_06455 or ebi:EbC_35320 or cace:CACET_c13400 or siw:GH266_22410

2. Adenylylsulfate Kinase, EC 2.7.1.25
   ATP + APS <=> 3-phosphoadenylylsulfate + ADP + H+  (cytosol)
   Genes: azz:DEW08_13305 or dvn:HQ394_03370 or age:AA314_06455 or cace:CACET_c13400 or siw:GH266_22410

3. 2'-Deoxyinosine-5'-triphosphate pyrophosphohydrolase, EC 3.6.1.-, 3.6.1.19
   dITP + H2O => dIMP + PPi + 2 H+  (cytosol)
   Genes: cst:CLOST_0588 or ntr:B0W44_04475 or fat:DVK85_12320

4. GTP diphosphohydrolase (diphosphate-forming), EC 3.6.1.19, 3.6.1.8
   H2O + GTP => PPi + 2 H+ + GMP  (cytosol)
   Genes: cst:CLOST_0588 or ntr:B0W44_04475 or fat:DVK85_12320

5. 5'-AMP nucleotidase, EC 3.1.3.5
   H2O + GMP <=> Guanosine + Phosphate  (cytosol)
   Genes: tco:Theco_1499 or cck:Ccar_23420 or caqu:CAQU_08040 or cdc:CD196_2377

6. Guanosine ribohydrolase, EC 3.2.2.1
   H2O + Guanosine <=> Guanine + beta-D-Ribofuranose  (cytosol)
   Genes: cdc:CD196_1605

7. Diphosphate 5-Phospho-Alpha-D-Ribosyltransferase, EC 2.4.2.22, 2.4.2.7, 2.4.2.8
   Guanine + PRPP => PPi + H+ + GMP  (cytosol)
   Genes: cdf:CD630_23300 or esg:EsVE80_15250 or cdf:CD630_27450 or cdc:CD196_3045 or syf:Synpcc7942_2454 or cdf:CD630_26910

8. Guanylate Kinase, EC 2.7.4.8
   ATP + H+ + GMP <=> ADP + GDP  (cytosol)
   Genes: cdf:CD630_25880

9. Purine Nucleoside Phosphorylase, EC 2.4.2.1, 2.4.2.15
   Guanine + Ribose 1-phosphate => Phosphate + Guanosine  (cytosol)
   Genes: cdf:CD630_16600 or cdc:CD196_1084 or ols:Olsu_1422

10. Deoxyguanosine:orthophosphate ribosyltransferase, EC 2.4.2.1, 2.4.2.4
   Guanine + deoxyribose-1-phosphate => Phosphate + Deoxyguanosine  (cytosol)
   Genes: cdc:CD196_1084 or ols:Olsu_1422

11. Guanine Deaminase, EC 3.5.4.3
   H2O + H+ + Guanine => NH3 + XAN  (cytosol)
   Genes: cdc:CD196_1585

12. Xmp:Pyrophosphate Phosphoribosyltransferase, EC 2.4.2.22, 2.4.2.8
   XAN + PRPP => PPi + H+ + XMP  (cytosol)
   Genes: cdf:CD630_23300 or esg:EsVE80_15250 or cdc:CD196_3045 or cdf:CD630_26910

13. Xanthosine 5'-Phosphate Phosphohydrolase, EC 3.1.3.5
   H2O + XMP => Xanthosine + Phosphate  (cytosol)
   Genes: tco:Theco_1499 or cck:Ccar_23420 or caqu:CAQU_08040 or cdc:CD196_2377

14. RXN0-363, EC 3.2.2.1, 3.2.2.8
   H2O + Xanthosine <=> D-Ribose + XAN  (cytosol)
   Genes: cdc:CD196_1605

15. Xanthine Dehydrogenase, EC 1.1.1.204, 1.17.1.4
   H2O + NAD + XAN <=> Urate + NADH + H+  (cytosol)
   Genes: rob:CK5_30690 or ssm:Spirs_2729 or sgp:SpiGrapes_1153 or mta:Moth_1999 or bsu:BSU32510

16. Urate,Nadh:Oxygen Oxidoreductase (5-Hydroxyisourate Forming), EC 1.14.13.113
   NADH + O2 + H+ + Urate => 5-Hydroxyisourate + H2O + NAD  (cytosol)
   Genes: kgy:EHF36_08190

17. Hypoxanthine:Nad+ Oxidoreductase, EC 1.17.1.4
   H2O + NAD + HYXN <=> NADH + H+ + XAN  (cytosol)
   Genes: rob:CK5_30690 or ssm:Spirs_2729 or sgp:SpiGrapes_1153 or mta:Moth_1999 or bsu:BSU32510

18. Xanthosine:Orthophosphate Ribosyltransferase, EC 2.4.2.-, 2.4.2.1
   XAN + Ribose 1-phosphate => Phosphate + Xanthosine  (cytosol)
   Genes: cdf:CD630_16600 or cdc:CD196_1084 or ols:Olsu_1422

19. IMP dehydrogenase, EC 1.1.1.205
   H2O + NAD + IMP <=> NADH + H+ + XMP  (cytosol)
   Genes: mru:mru_1208 or nir:NSED_00660 or mka:MK1600 or mfs:MFS40622_0148 or cdf:CD630_23350

20. Gmp Synthetase, EC 6.3.4.1, 6.3.5.2
   ATP + NH3 + XMP => PPi + AMP + 3 H+ + GMP  (cytosol)
   Genes: cdc:CD196_0211

21. GMP synthase, EC 6.3.5.2
   H2O + ATP + L-Glutamine + XMP => PPi + AMP + L-Glutamate + 3 H+ + GMP  (cytosol)
   Genes: cdc:CD196_0211

22. Inosinase, EC 3.2.2.1, 3.2.2.2
   H2O + Inosine <=> HYXN + beta-D-Ribofuranose  (cytosol)
   Genes: cdc:CD196_1605

23. Adenine aminohydrolase, EC 3.5.4.2
   Adenine + H2O + H+ <=> HYXN + NH3  (cytosol)
   Genes: cdc:CD196_1740

24. Inosine:Phosphate Alpha-D-Ribosyltransferase, EC 2.4.2.1, 2.4.2.15
   HYXN + Ribose 1-phosphate => Phosphate + Inosine  (cytosol)
   Genes: cdf:CD630_16600 or cdc:CD196_1084 or ols:Olsu_1422

25. 5'-AMP nucleotidase, EC 3.1.3.5, 3.1.3.99
   H2O + IMP <=> Inosine + Phosphate  (cytosol)
   Genes: tco:Theco_1499 or cck:Ccar_23420 or caqu:CAQU_08040 or cdc:CD196_2377

26. Adenosine Deaminase, EC 3.5.4.4
   H2O + H+ + Adenosine <=> NH3 + Inosine  (cytosol)
   Genes: cdc:CD196_1666

27. Hypoxanthine Phosphoribosyltransferase, EC 2.4.2.8
   PRPP + HYXN => PPi + H+ + IMP  (cytosol)
   Genes: cdc:CD196_3045 or cdf:CD630_26910

28. ADENYLOSUCCINATE-SYNTHASE-RXN, EC 6.3.4.4
   GTP + L-Aspartate + IMP => Adenylosuccinate + Phosphate + GDP + 2 H+  (cytosol)
   Genes: cdc:CD196_3468

29. 6-N-(1,2-dicarboxyethyl)AMP AMP-lyase, EC 4.3.2.2
   Adenylosuccinate <=> AMP + Fumarate  (cytosol)
   Genes: cdc:CD196_1197

30. 6-N-(1,2-Dicarboxyethyl)Amp Amp-Lyase, EC 4.3.2.2
   SAICAR <=> Fumarate + AICAR  (cytosol)
   Genes: cdc:CD196_1197

31. 10-Formyltetrahydrofolate:5'-phosphoribosyl-5-amino-4-, EC 2.1.2.3
   10-Formyltetrahydrofolate + AICAR <=> FAICAR + Tetrahydrofolate  (cytosol)
   Genes: lld:P620_08300 or cdc:CD196_0233 or cdc:CD196_0790

32. Phosphoribosylglycinamide Formyltransferase, EC 2.1.2.2
   GAR + 10-Formyltetrahydrofolate <=> H+ + Tetrahydrofolate + N-Formyl-GAR  (cytosol)
   Genes: cdf:CD630_02220

33. Phosphoribosylformylglycinamidine Synthase, EC 6.3.5.3
   N-Formyl-GAR + H2O + ATP + L-Glutamine => 5'-Phosphoribosylformylglycinamidine + ADP + Phosphate + L-Glutamate + H+  (cytosol)
   Genes: cdc:CD196_0235 or hco:LOKO_01542

34. Phosphoribosylformylglycinamidine Cyclo-Ligase, EC 6.3.3.1
   ATP + 5'-Phosphoribosylformylglycinamidine <=> AIR + ADP + Phosphate + H+  (cytosol)
   Genes: bpro:PMF13cell1_05378 or cdc:CD196_0231 or clt:CM240_2724 or erm:EYR00_11420

35. IMP 1,2-hydrolase (decyclizing), EC 2.1.2.3, 3.5.4.10
   FAICAR => H2O + IMP  (cytosol)
   Genes: lld:P620_08300 or cdc:CD196_0233 or cdc:CD196_0790

36. Deoxyinosine:orthophosphate ribosyltransferase, EC 2.4.2.1, 2.4.2.4
   HYXN + deoxyribose-1-phosphate => Phosphate + Deoxyinosine  (cytosol)
   Genes: cdc:CD196_1084 or ols:Olsu_1422

37. Deoxyadenosine Aminohydrolase, EC 3.5.4.4
   H2O + H+ + Deoxyadenosine <=> Deoxyinosine + NH3  (cytosol)
   Genes: cdc:CD196_1666

38. N-Ribosyladenine Ribohydrolase, EC 3.2.2.1, 3.2.2.7
   H2O + Adenosine <=> Adenine + beta-D-Ribofuranose  (cytosol)
   Genes: cdc:CD196_1605

39. Purine Nucleoside Phosphorylase, EC 2.4.2.1
   Phosphate + Adenosine <=> Adenine + Ribose 1-phosphate  (cytosol)
   Genes: cdf:CD630_16600 or cdc:CD196_1084 or ols:Olsu_1422

40. ADENPRIBOSYLTRAN-RXN, EC 2.4.2.7, 2.4.2.8
   PRPP + Adenine => PPi + AMP + H+  (cytosol)
   Genes: cdf:CD630_27450 or cdc:CD196_3045 or syf:Synpcc7942_2454 or cdf:CD630_26910

41. Deoxyadenosine:orthophosphate ribosyltransferase, EC 2.4.2.1
   Adenine + deoxyribose-1-phosphate => Phosphate + Deoxyadenosine  (cytosol)
   Genes: cdc:CD196_1084 or ols:Olsu_1422

42. ATP:deoxyadenosine 5'-phosphotransferase, EC 2.7.1.76
   ATP + Deoxyadenosine <=> ADP + H+ + dAMP  (cytosol)

43. 2'-Deoxyadenosine 5'-monophosphate phosphohydrolase, EC 3.1.3.5
   dAMP + H2O => Deoxyadenosine + Phosphate  (cytosol)
   Genes: tco:Theco_1499 or cck:Ccar_23420 or caqu:CAQU_08040 or cdc:CD196_2377

44. Atp:Damp Phosphotransferase, EC 2.7.4.11, 2.7.4.3
   ATP + H+ + dAMP <=> ADP + dADP  (cytosol)
   Genes: cdc:CD196_0100

45. dATP:pyruvate 2-O-phosphotransferase, EC 2.7.1.40
   Phosphoenolpyruvate + H+ + dADP <=> Pyruvate + dATP  (cytosol)
   Genes: cdc:CD196_3170

46. 2'-Deoxyguanosine 5'-triphosphate diphosphohydrolase, EC 3.6.1.-, 3.6.1.19
   H2O + dGTP => dGMP + PPi + 2 H+  (cytosol)
   Genes: cst:CLOST_0588 or ntr:B0W44_04475 or fat:DVK85_12320

47. 2'-Deoxyguanosine 5'-monophosphate phosphohydrolase, EC 3.1.3.5
   H2O + dGMP => Deoxyguanosine + Phosphate  (cytosol)
   Genes: tco:Theco_1499 or cck:Ccar_23420 or caqu:CAQU_08040 or cdc:CD196_2377

48. Dgmp Phosphotransferase, EC 2.7.4.12, 2.7.4.8
   ATP + H+ + dGMP <=> ADP + dGDP  (cytosol)
   Genes: cdf:CD630_25880

49. Inosine 5'-triphosphate pyrophosphohydrolase, EC 3.6.1.-, 3.6.1.19, 3.6.1.8
   H2O + ITP => IMP + PPi + 2 H+  (cytosol)
   Genes: cst:CLOST_0588 or ntr:B0W44_04475 or fat:DVK85_12320

50. 5'-Nucleotidase, EC 3.1.3.5
   H2O + AMP => Adenosine + Phosphate  (cytosol)
   Genes: tco:Theco_1499 or cck:Ccar_23420 or caqu:CAQU_08040 or cdc:CD196_2377

51. Phosphoribosylaminoimidazole-Succinocarboxamide Synthetase, EC 6.3.2.6
   5'-Phosphoribosyl-4-carboxy-5-aminoimidazole + ATP + L-Aspartate => SAICAR + ADP + Phosphate + 2 H+  (cytosol)
   Genes: cdf:CD630_04890 or cdf:CD630_02190

52. 3.6.4.9-RXN, EC 3.6.1.15, 3.6.1.3, 3.6.1.5
   H2O + ATP => ADP + Phosphate + H+  (cytosol)
   Genes: saf:SULAZ_1426 or lacs:H4075_07010 or aaxa:NCTC10138_00241 or arf:AR1Y2_1817 or cia:BEN51_12455 or dvl:Dvul_0060 or csb:CLSA_c42790 or cdc:CD196_1979

53. Adp-Ribose Pyrophosphatase, EC 3.6.1.-, 3.6.1.13, 3.6.1.21
   ADPribose + H2O => AMP + 2 H+ + ribose-5-phosphate  (cytosol)
   Genes: cdf:CD630_17650 or cdf:CD630_12200 or erwi:GN242_01520 or mla:Mlab_0185 or phy:AJ81_03485

54. Glutamine Ribosylpyrophosphate 5-Phosphate Amidotransferase, EC 2.4.2.14
   H2O + L-Glutamine + PRPP => 5-Phosphoribosylamine + PPi + L-Glutamate + H+  (cytosol)
   Genes: cdf:CD630_02200

55. Phosphoribosylglycinamide Synthetase, EC 6.3.4.13
   ATP + Glycine + 5-Phosphoribosylamine => ADP + Phosphate + H+ + GAR  (cytosol)
   Genes: cdc:CD196_0234

56. Gtp Diphosphokinase, EC 2.7.6.5
   ATP + GTP <=> AMP + 2 H+ + Guanosine 5'-triphosphate,3'-diphosphate  (cytosol)
   Genes: aqt:FN924_06445 or cdf:CD630_27440 or cdf:CD630_03450

57. Guanosine-5'-Triphosphate,3'-Diphosphate Pyrophosphatase, EC 3.6.1.11, 3.6.1.40
   Guanosine 5'-triphosphate,3'-diphosphate + H2O => Guanosine 3',5'-bis(diphosphate) + Phosphate + H+  (cytosol)
   Genes: cdf:CD630_34910 or tid:Thein_0147

58. Guanosine-3',5'-bis(diphosphate) 3'-pyrophosphohydrolase, EC 3.1.7.2
   H2O + Guanosine 3',5'-bis(diphosphate) => PPi + GDP  (cytosol)
   Genes: cdf:CD630_27440

59. Adenylokinase, EC 2.7.4.3
   ATP + AMP + H+ <=> 2 ADP  (cytosol)
   Genes: cdc:CD196_0100

60. P1,P4-Bis(5'-nucleosyl)-tetraphosphate nucleotidohydrolase, EC 3.6.1.17
   XppppX + H2O => H+ + XMP + XTP  (cytosol)
   Genes: tth:TT_C1859

61. XTP pyrophosphohydrolase, EC 3.6.1.-, 3.6.1.19, 3.6.1.66
   XTP + H2O => XMP + PPi + 2 H+  (cytosol)
   Genes: cst:CLOST_0588 or ntr:B0W44_04475 or fat:DVK85_12320

62. Bis(5'-Nucleosyl)-Tetraphosphatase (Asymmetrical), EC 3.6.1.17
   GppppG + H2O => GTP + H+ + GMP  (cytosol)
   Genes: tth:TT_C1859

63. Allantoate deiminase, EC 3.5.3.9
   Allantoate + H2O + 2 H+ <=> Ureidoglycine + CO2 + NH3  (cytosol)
   Genes: cdc:CD196_1897

64. APS:ATP adenylyltransferase, EC 2.7.7.53
   ATP + APS => Sulfate + H+ + AppppA  (cytosol)
   Genes: mets:DK389_12320

65. P1,P4-Bis(5'-Adenosyl)-Tetraphosphate Adenylohydrolase, EC 3.6.1.17, 3.6.1.61
   AppppA + H2O <=> ATP + AMP + H+  (cytosol)
   Genes: tth:TT_C1859 or dmr:Deima_2556

66. ADP:ATP adenylyltransferase, EC 2.7.7.53
   ATP + ADP => Phosphate + H+ + AppppA  (cytosol)
   Genes: mets:DK389_12320

67. 2',3'-Cyclic GMP 3'-nucleotidohydrolase, EC 3.1.4.16
   2',3'-Cyclic GMP + H2O <=> Gp + H+  (cytosol)
   Genes: cck:Ccar_23420 or psor:RSJ16_04585 or psor:RSJ16_04590

68. 3'-nucleotidase (GMP), EC 3.1.3.6
   H2O + Gp => Phosphate + Guanosine  (cytosol)
   Genes: cck:Ccar_23420 or psor:RSJ16_04585 or psor:RSJ16_04590

69. 2',3'-Cyclic AMP 3'-nucleotidohydrolase, EC 3.1.4.16
   2',3'-Cyclic AMP + H2O <=> 3'-AMP + H+  (cytosol)
   Genes: cck:Ccar_23420 or psor:RSJ16_04585 or psor:RSJ16_04590

70. 3'-Adenosine monophosphate phosphohydrolase, EC 3.1.3.6
   H2O + 3'-AMP => Phosphate + Adenosine  (cytosol)
   Genes: cck:Ccar_23420 or psor:RSJ16_04585 or psor:RSJ16_04590

71. 1-(5'-Phosphoribosyl)-5-Amino-4-Imidazolecarboxamide:Pyrophosphate Phosphoribosyltransferase, EC 2.4.2.7
   5-Amino-4-imidazolecarboxyamide + PRPP => AICAR + PPi + H+  (cytosol)
   Genes: cdf:CD630_27450 or syf:Synpcc7942_2454

72. Bis(5'-Adenosyl)-Triphosphatase, EC 3.6.1.29
   ApppA + H2O => ADP + AMP + H+  (cytosol)
   Genes: kdi:Krodi_0287

73. 5-carboxyamino-1-(5-phospho-D-ribosyl)imidazole carboxymutase, EC 5.4.99.18
   5'-Phosphoribosyl-4-carboxy-5-aminoimidazole => 5-phosphoribosyl-5-carboxyaminoimidazole + H+  (cytosol)
   Genes: apr:Apre_1105 or cdf:CD630_02180

Subsystem: Purine metabolism